Purine metabolism in Escherichia coli (genome 562.61704)
Subsystem of BiGGr 562_61704, a genome-scale metabolic model of Escherichia coli (genome 562.61704). It holds 3 reactions and 2 genes.
The model file names no subsystems; reactions are grouped by the subsystem or pathway that their identifiers have in BiGG, VMH, KEGG or MetaCyc, so a group may be only a fragment of its pathway.

- GTP(4-) → 3',5'-cyclic GMP(1-) + diphosphate(3-) in the cytosol. guanylate cyclase (EC 4.6.1.1, 4.6.1.2), no gene assigned.
- guanosine 3'-diphosphate 5'-triphosphate(7-) + H2O → hydron + phosphate + guanosine 3',5'-bis(diphosphate)(6-) in the cytosol. guanosine-5'-triphosphate,3'-diphosphate diphosphatase (EC 3.6.1.11, 3.6.1.40), encoded by DLCMBDNF_04828.
- guanine + H2O + hydron → ammonium + 7H-xanthine in the cytosol. guanine deaminase (EC 3.5.4.3), encoded by DLCMBDNF_00950.